A KEGG organism pathway
Organism: Mycolicibacterium senegalense (Prokaryotes > Bacteria > Actinomycetota > Mycolicibacterium)
The steps and any description are KEGG's general ones. This genome's genes are matched to them by orthology.

Reaction sequence 1 (genes listed for only part of it):
1) trans-Cinnamate => cis-3-(3-Carboxyethenyl)-3,5-cyclohexadiene-1,2-diol. trans-Cinnamate + Oxygen + NADH + H+ <=> cis-3-(3-Carboxyethenyl)-3,5-cyclohexadiene-1,2-diol + NAD+ (R06783, EC 1.14.12.19). Catalysed by 3-phenylpropionate/trans-cinnamate dioxygenase ferredoxin reductase component: K3U95_07570, K3U95_13850.
2) cis-3-(3-Carboxyethenyl)-3,5-cyclohexadiene-1,2-diol => trans-2,3-Dihydroxycinnamate. Reaction R06785. No gene is listed for this step.
3) From the substrate of step 1: trans-Cinnamate => trans-3-Hydroxycinnamate. Reaction R06781. No gene is listed for this step.
4) trans-3-Hydroxycinnamate => trans-2,3-Dihydroxycinnamate. trans-3-Hydroxycinnamate + Oxygen + NADH + H+ <=> trans-2,3-Dihydroxycinnamate + H2O + NAD+ (R06787, EC 1.14.13.127). Catalysed by 3-(3-hydroxy-phenyl)propionate hydroxylase: K3U95_09040.
5) trans-2,3-Dihydroxycinnamate => 2-Hydroxy-6-ketononatrienedioate. trans-2,3-Dihydroxycinnamate + Oxygen <=> 2-Hydroxy-6-ketononatrienedioate (R06788, EC 1.13.11.16). Catalysed by 2,3-dihydroxyphenylpropionate 1,2-dioxygenase: K3U95_09045.
6) 2-Hydroxy-6-ketononatrienedioate => 2-Hydroxy-2,4-pentadienoate. 2-Hydroxy-6-ketononatrienedioate + H2O <=> 2-Hydroxy-2,4-pentadienoate + Fumarate (R06789, EC 3.7.1.14). Catalysed by 2-hydroxy-6-oxonona-2,4-dienedioate hydrolase: K3U95_09035.
7) 2-Hydroxy-2,4-pentadienoate => 4-Hydroxy-2-oxopentanoate. 2-Hydroxy-2,4-pentadienoate + H2O <=> 4-Hydroxy-2-oxopentanoate (R02601, EC 4.2.1.80). Catalysed by 2-keto-4-pentenoate hydratase: K3U95_25170.
8) 4-Hydroxy-2-oxopentanoate => Acetaldehyde. Acetaldehyde + Pyruvate <=> 4-Hydroxy-2-oxopentanoate (R00750, EC 4.1.3.39). Catalysed by 4-hydroxy 2-oxovalerate aldolase: dmpG (K3U95_25160).
9) Acetaldehyde => Acetyl-CoA. Acetaldehyde + CoA + NAD+ <=> Acetyl-CoA + NADH + H+ (R00228, EC 1.2.1.10). Catalysed by acetaldehyde dehydrogenase: K3U95_25165.

Further reactions:
- Catechol => 2-Hydroxymuconate semialdehyde. Catechol + Oxygen <=> 2-Hydroxymuconate semialdehyde (R00816, EC 1.13.11.2). Catalysed by catechol 2,3-dioxygenase: K3U95_07500.
- 4-Methylcatechol => 2-Hydroxy-5-methyl-cis,cis-muconic semialdehyde. 4-Methylcatechol + Oxygen <=> 2-Hydroxy-5-methyl-cis,cis-muconic semialdehyde (R05295, EC 1.13.11.2). Catalysed by catechol 2,3-dioxygenase: K3U95_07500.
- 4-Methylbenzyl alcohol => p-Tolualdehyde. 4-Methylbenzyl alcohol + NAD+ <=> p-Tolualdehyde + NADH + H+ (R05282, EC 1.1.1.90). Catalysed by aryl-alcohol dehydrogenase: K3U95_19900.
- 2-Methylbenzyl alcohol => 2-Methylbenzaldehyde. 2-Methylbenzyl alcohol + NAD+ <=> 2-Methylbenzaldehyde + NADH + H+ (R05348, EC 1.1.1.90). Catalysed by aryl-alcohol dehydrogenase: K3U95_19900.
- 3-Methylbenzyl alcohol => 3-Methylbenzaldehyde. 3-Methylbenzyl alcohol + NAD+ <=> 3-Methylbenzaldehyde + NADH + H+ (R05347, EC 1.1.1.90). Catalysed by aryl-alcohol dehydrogenase: K3U95_19900.
- Benzyl alcohol => Benzaldehyde. Benzyl alcohol + NAD+ <=> Benzaldehyde + NADH + H+ (R01763, EC 1.1.1.90). Catalysed by aryl-alcohol dehydrogenase: K3U95_19900.
- 2-Hydroxycyclohexane-1-carbonyl-CoA => 2-Oxocyclohexane-1-carbonyl-CoA. 2-Hydroxycyclohexane-1-carbonyl-CoA + NAD+ <=> 2-Oxocyclohexane-1-carbonyl-CoA + NADH + H+ (R05582, EC 1.1.1.-). Catalysed by 2-hydroxycyclohexanecarboxyl-CoA dehydrogenase: K3U95_01320, K3U95_09450, K3U95_18735, K3U95_22785, K3U95_28045.
- Succinate + 2-Hydroxy-2,4-pentadienoate => 2-Hydroxy-6-oxonona-2,4-diene-1,9-dioate. 2-Hydroxy-2,4-pentadienoate + Succinate <=> 2-Hydroxy-6-oxonona-2,4-diene-1,9-dioate + H2O (R02603, EC 3.7.1.14). Catalysed by 2-hydroxy-6-oxonona-2,4-dienedioate hydrolase: K3U95_09035.
- 2-Carboxy-2,5-dihydro-5-oxofuran-2-acetate => 2-Oxo-2,3-dihydrofuran-5-acetate. 2-Carboxy-2,5-dihydro-5-oxofuran-2-acetate <=> 2-Oxo-2,3-dihydrofuran-5-acetate + CO2 (R03470, EC 4.1.1.44). Catalysed by 4-carboxymuconolactone decarboxylase: K3U95_09185, K3U95_10995, K3U95_12970, K3U95_24700, K3U95_25440, K3U95_26255, K3U95_28035.
- 2,3-Dihydroxytoluene => 2-Hydroxy-6-keto-2,4-heptadienoate. 2,3-Dihydroxytoluene + Oxygen <=> 2-Hydroxy-6-keto-2,4-heptadienoate (R04089, EC 1.13.11.2). Catalysed by catechol 2,3-dioxygenase: K3U95_07500.
- Cyclohexanol => Cyclohexanone. Cyclohexanone + NADH + H+ <=> Cyclohexanol + NAD+ (R02229, EC 1.1.1.163). Catalysed by cyclopentanol dehydrogenase: K3U95_02715.
- Cyclohexanone => epsilon-Caprolactone. Cyclohexanone + Oxygen + NADPH + H+ <=> epsilon-Caprolactone + NADP+ + H2O (R02231, EC 1.14.13.22). Catalysed by cyclohexanone monooxygenase: K3U95_11490, K3U95_17730, K3U95_23585.
- epsilon-Caprolactone => 6-Hydroxyhexanoic acid. epsilon-Caprolactone + H2O <=> 6-Hydroxyhexanoic acid (R03751, EC 3.1.1.83). Catalysed by epsilon-lactone hydrolase: K3U95_19150, K3U95_23045.
- 3,4-Dihydroxy-9,10-secoandrosta-1,3,5(10)-triene-9,17-dione => 3-Hydroxy-5,9,17-trioxo-4,5:9,10-disecoandrosta-1(10),2-dien-4-oate. 3,4-Dihydroxy-9,10-secoandrosta-1,3,5(10)-triene-9,17-dione + Oxygen <=> 3-Hydroxy-5,9,17-trioxo-4,5:9,10-disecoandrosta-1(10),2-dien-4-oate (R04597, EC 1.13.11.25). Catalysed by 3,4-dihydroxy-9,10-secoandrosta-1,3,5(10)-triene-9,17-dione 4,5-dioxygenase: K3U95_12875, K3U95_25510.
- 3-Hydroxy-5,9,17-trioxo-4,5:9,10-disecoandrosta-1(10),2-dien-4-oate => 3-[(3aS,4S,7aS)-7a-Methyl-1,5-dioxo-octahydro-1H-inden-4-yl]propanoate. 3-Hydroxy-5,9,17-trioxo-4,5:9,10-disecoandrosta-1(10),2-dien-4-oate + H2O <=> 3-[(3aS,4S,7aS)-7a-Methyl-1,5-dioxo-octahydro-1H-inden-4-yl]propanoate + (2Z,4Z)-2-Hydroxyhexa-2,4-dienoate (R09883, EC 3.7.1.17). Catalysed by 4,5:9,10-diseco-3-hydroxy-5,9,17-trioxoandrosta-1(10),2-diene-4-oate hydrolase: K3U95_25515.
- 3-Vinylcatechol => 2-Hydroxy-6-oxoocta-2,4,7-trienoate. 3-Vinylcatechol + Oxygen <=> 2-Hydroxy-6-oxoocta-2,4,7-trienoate (R05404, EC 1.13.11.2). Catalysed by catechol 2,3-dioxygenase: K3U95_07500.
- (4R,7R)-4-Isopropenyl-7-methyl-2-oxo-oxepanone => (3R)-6-Hydroxy-3-isopropenyl-heptanoate. (4R,7R)-4-Isopropenyl-7-methyl-2-oxo-oxepanone + H2O <=> (3R)-6-Hydroxy-3-isopropenyl-heptanoate (R06390, EC 3.1.1.83). Catalysed by epsilon-lactone hydrolase: K3U95_19150, K3U95_23045.
- 3-(3-Hydroxyphenyl)propanoic acid => 3-(2,3-Dihydroxyphenyl)propanoate. 3-(3-Hydroxyphenyl)propanoic acid + Oxygen + NADH + H+ <=> 3-(2,3-Dihydroxyphenyl)propanoate + H2O + NAD+ (R06786, EC 1.14.13.127). Catalysed by 3-(3-hydroxy-phenyl)propionate hydroxylase: K3U95_09040.
- 3-(2,3-Dihydroxyphenyl)propanoate => 2-Hydroxy-6-oxonona-2,4-diene-1,9-dioate. 3-(2,3-Dihydroxyphenyl)propanoate + Oxygen <=> 2-Hydroxy-6-oxonona-2,4-diene-1,9-dioate (R04376, EC 1.13.11.16). Catalysed by 2,3-dihydroxyphenylpropionate 1,2-dioxygenase: K3U95_09045.
- Phenylpropanoate => cis-3-(Carboxy-ethyl)-3,5-cyclo-hexadiene-1,2-diol. Phenylpropanoate + Oxygen + NADH + H+ <=> cis-3-(Carboxy-ethyl)-3,5-cyclo-hexadiene-1,2-diol + NAD+ (R06782, EC 1.14.12.19). Catalysed by 3-phenylpropionate/trans-cinnamate dioxygenase ferredoxin reductase component: K3U95_07570, K3U95_13850.
- 1-Hydroxymethylnaphthalene => 1-Naphthaldehyde. 1-Hydroxymethylnaphthalene + NAD+ <=> 1-Naphthaldehyde + NADH + H+ (R06917, EC 1.1.1.1). Catalysed by S-(hydroxymethyl)glutathione dehydrogenase / alcohol dehydrogenase: K3U95_00940, K3U95_05300, K3U95_24750; alcohol dehydrogenase, propanol-preferring: K3U95_12785, K3U95_13890, K3U95_16485.
- (2-Naphthyl)methanol => 2-Naphthaldehyde. (2-Naphthyl)methanol + NAD+ <=> 2-Naphthaldehyde + NADH + H+ (R06927, EC 1.1.1.1). Catalysed by S-(hydroxymethyl)glutathione dehydrogenase / alcohol dehydrogenase: K3U95_00940, K3U95_05300, K3U95_24750; alcohol dehydrogenase, propanol-preferring: K3U95_12785, K3U95_13890, K3U95_16485.

Name of this pathway: Degradation of aromatic compounds - Mycolicibacterium senegalense
KEGG pathway msen01220
Class: Pathway map

Modules complete in this genome:
- Trans-cinnamate degradation, trans-cinnamate => acetyl-CoA (M00545)
